1101 (emmaatlls/git_repository_emma), a genome-scale metabolic model of an organism or community that the file does not name: subsystems with one or two reactions
The model file names no subsystems; reactions are grouped by the subsystem or pathway that their identifiers have in BiGG, VMH, KEGG or MetaCyc, so a group may be only a fragment of its pathway.

Pantothenate and CoA biosynthesis
1. 2-dehydropantoate formaldehyde-lyase (3-methyl-2-oxobutanoate-forming), EC 2.1.2.11, 4.1.2.12
   2-Dehydropantoate <-> 3-Methyl-2-oxobutanoate + Formaldehyde  (cytosol)
   Genes: HAOEBK_04451
2. PNCDC_1
   H+ + N-Pantothenoylcysteine <-> CO2 + Pantetheine  (cytosol)

Alanine, aspartate and glutamate metabolism
1. 3-Aminopropanoate 2-oxoglutarate aminotransferase
   2-Oxoglutarate + Beta-Alanine <-> L-Glutamate + Malonate semialdehyde  (cytosol)
   Genes: HAOEBK_01754
2. Serine-pyruvate aminotransferase, EC 2.6.1.51
   Pyruvate + L-Serine -> L-Alanine + Hydroxypyruvate  (cytosol)
   Genes: HAOEBK_00325

Benzoate degradation
1. 3-oxoadipyl-CoA thiolase, EC 2.3.1.16, 2.3.1.174
   CoA + 3-Oxoadipyl-CoA -> Acetyl-CoA + Succinyl-CoA  (cytosol)
   Genes: HAOEBK_02137 or HAOEBK_02883 or HAOEBK_05280

Urea cycle and metabolism of amino groups
1. 4-Aminobutyraldehyde:NAD+ oxidoreductase, EC 1.2.1.3
   4-Aminobutanal + H2O + NADP+ <-> 4-Aminobutanoate + 2 H+ + NADPH  (cytosol)
   Genes: HAOEBK_01808 or HAOEBK_04717 or HAOEBK_05259

Aromatic Acid Breakdown
1. Aldehyde dehydrogenase  4 hydroxyphenylacetaldehyde  NAD, EC 1.2.1.53
   4-Hydroxyphenylacetaldehyde + H2O + NAD+ <-> 4-Hydroxyphenylacetate + 2 H+ + NADH  (cytosol)
   Genes: HAOEBK_01017
2. OPET decarboxylase
   5-Carboxy-2-oxohept-3-enedioate + H+ -> 2-Hydroxyhepta-2-4-dienedioate + CO2  (cytosol)
   Genes: HAOEBK_04987

Cofactor and Prosthetic Group Biosynthesis, Thiamine Metabolism
1. 4 hydroxy benzyl alcohol dehydrogenase
   4-Hydroxy-benzyl alcohol + NAD+ <-> 4-Hydroxybenzaldehyde + H+ + NADH  (cytosol)

PHB byosynthesis
1. Acetoacetyl CoA reductase, EC 1.1.1.36
   Acetoacetyl-CoA + H+ + NADPH <-> (R)-3-Hydroxybutyryl-CoA + NADP+  (cytosol)
   Genes: HAOEBK_01601

Vitamins & Cofactor Biosynthesis
1. [acyl-carrier-protein] phosphodiesterase, EC 3.1.4.14
   Acyl carrier protein + H2O -> Apoprotein + 2 H+ + Pantetheine 4'-phosphate  (cytosol)
   Genes: HAOEBK_03556
2. MNXR85327, EC 3.5.1.90
   Adenosyl cobinamide + H2O <-> Adenosyl-cobyric acid + 1-Aminopropan-2-ol  (cytosol)

Energy Production and Conversion
1. Acetyl-CoA synthetase
   Acetate + ATP + CoA -> Acetyl-CoA + AMP + Diphosphate  (cytosol)
   Genes: HAOEBK_05556

Alternate Carbon, Butanediol Metabolism
1. Acetoin dehydrogenase
   R Acetoin + CoA + NAD+ -> Acetaldehyde + Acetyl-CoA + H+ + NADH  (cytosol)
   Genes: HAOEBK_02879 or (HAOEBK_00202 and HAOEBK_00206) or (HAOEBK_00206 and HAOEBK_00413)

Coenzymes and prosthetic groups
1. 4 amino 5 hydroxymethyl 2 methylpyrimidine synthetase
   5-amino-1-(5-phospho-D-ribosyl)imidazole + H2O -> 4-Amino-5-hydroxymethyl-2-methylpyrimidine + Glycolaldehyde + 0.5 O2 + Phosphate  (cytosol)
   Genes: HAOEBK_05301

Purine metabolism (De novo)
1. Phosphoribosylaminoimidazole carboxylase  ATP dependent
   5-amino-1-(5-phospho-D-ribosyl)imidazole + ATP + CO2 + H2O -> 5-amino-1-(5-phospho-D-ribosyl)imidazole-4-carboxylate + ADP + 2 H+ + Phosphate  (cytosol)
   Genes: HAOEBK_05066 and HAOEBK_05067
2. Phosphoribosylamine---glycine ligase, EC 6.3.4.13
   ATP + Glycine + 5-Phospho-beta-D-ribosylamine <-> ADP + N1-(5-Phospho-D-ribosyl)glycinamide + H+ + Phosphate  (cytosol)
   Genes: HAOEBK_02843

1 2 Propanediol Catabolism
1. Alcohol dehydrogenase Propanal, EC 1.1.1.1, 1.1.1.2, 1.1.1.202, 1.1.1.21, 1.1.1.51
   H+ + NADH + Propanal <-> NAD+ + 1-Propanol  (cytosol)
   Genes: HAOEBK_00697 or HAOEBK_04513

beta-Alanine metabolism
1. Nalpha-(beta-alanyl)-L-histidine hydrolase IR
   L-Carnosine + H2O -> Beta-Alanine + L-Histidine  (cytosol)
   Genes: HAOEBK_01618 or HAOEBK_01970
2. B alanine pyruvate aminotransferase, EC 2.6.1.18
   Beta-Alanine + Pyruvate <-> L-Alanine + Malonate semialdehyde  (cytosol)
   Genes: HAOEBK_04792

Cofactor and Prosthetic Group Biosynthesis, Pantothenate and CoA Biosynthesis
1. ATP:pantetheine-4'-phosphate adenylyltransferase, EC 2.7.7.3
   ATP + H+ + Pantetheine 4'-phosphate -> Dephospho-CoA + Diphosphate  (cytosol)
   Genes: HAOEBK_03868

Nicotinate and nicotinamide metabolism
1. L-aspartate oxidase, EC 1.4.1.21
   L-Aspartate + NAD+ -> 2 H+ + Iminoaspartate + NADH  (cytosol)
   Genes: HAOEBK_03256
2. NAPRTase (rev), EC 2.4.2.11
   H+ + Nicotinate + 5-Phospho-alpha-D-ribose 1-diphosphate <-> Nicotinate D-ribonucleotide + Diphosphate  (cytosol)
   Genes: HAOEBK_05436

arsenate detoxification II
1. Arsenate reductase (thioredoxin), EC 1.20.4.1, 1.20.4.4
   Arsenate + Reduced thioredoxin + 2 H+ -> Arsenite + H2O + Oxidized thioredoxin  (cytosol)
   Genes: HAOEBK_02421

Pyrimidine metabolism
1. Beta-ureidopropionase, EC 3.5.1.6
   N-Carbamoyl-beta-alanine + H2O + 2 H+ -> Beta-Alanine + CO2 + Ammonium  (cytosol)
   Genes: HAOEBK_01889
2. DCMP deaminase, EC 3.5.4.12
   DCMP + H2O + H+ -> DUMP + Ammonium  (cytosol)
   Genes: HAOEBK_03618

ROS Detoxification
1. Catalase, EC 1.11.1.21, 1.11.1.6
   2 Hydrogen peroxide -> 2 H2O + O2  (cytosol)
   Genes: HAOEBK_00644 or HAOEBK_05462
2. Superoxide dismutase, EC 1.15.1.1
   2 H+ + 2 Superoxide anion -> Hydrogen peroxide + O2  (cytosol)
   Genes: HAOEBK_03054 or HAOEBK_03258

Cellulose Metabolism
1. Cellobiose phosphorylase, EC 2.4.1.20
   Cellobiose + Phosphate <-> D-Glucose 1-phosphate + D-Glucose  (cytosol)
   Genes: HAOEBK_05742

Other function
1. Choline dehydrogenase  FAD dependent, EC 1.1.99.1
   Choline + FAD -> Betaine aldehyde + FADH2  (cytosol)
   Genes: HAOEBK_04513

Oxidoreduction of electron transfer metabolites
1. CO2FO
   Carbon monoxide + Oxidized ferredoxin + H2O -> CO2 + Reduced ferredoxin + 2 H+  (cytosol)
   Genes: HAOEBK_00913
2. Succinyl-coA reductase (NADPH), EC 1.2.1.76
   H+ + NADPH + Succinyl-CoA <-> CoA + NADP+ + Succinic semialdehyde  (cytosol)
   Genes: HAOEBK_05880

Carbon metabolism
1. MNXR26399
   Carbon monoxide + 2 Oxidized ferredoxin + H2O <-> CO2 + 2 Reduced ferredoxin + 2 H+  (cytosol)
   Genes: HAOEBK_05454 and HAOEBK_05455 and HAOEBK_05456

Sulfite metabolism
1. Cyanide sulfurtransferase, EC 2.8.1.1
   Hydrogen cyanide + Thiosulfate -> H+ + Sulfite + Thiocyanate  (cytosol)
   Genes: HAOEBK_04091
2. 3-Mercaptopyruvate:Cyanide Sulfurtransferase
   Mercaptopyruvate + Sulfite -> Pyruvate + Thiosulfate  (cytosol)

Fatty acid biosynthesis
1. PE160 desaturase  pe C160  pe C161d9
   2 H+ + 2 NADPH + 2 O2 + Phosphatidylethanolamine (dihexadecanoyl, n-C16:0) -> 4 H2O + 2 NADP+ + Phosphatidylethanolamine (dihexadec-9enoyl, n-C16:1)  (cytosol)
2. PG160 desaturase  pg C160  pg C161d9
   2 H+ + 2 NADPH + 2 O2 + Phosphatidylglycerol (dihexadecanoyl, n-C16:0) -> 4 H2O + 2 NADP+ + Phosphatidylglycerol (dihexadec-9-enoyl, n-C16:1)  (cytosol)

Folate biosynthesis
1. Dihydroneopterin aldolase
   Dihydroneopterin -> 2 Amino 4 hydroxy 6 hydroxymethyl 7 8 dihydropteridine + Glycolaldehyde  (cytosol)
   Genes: HAOEBK_04122

Phenylacetyl-CoA pathway
1. 1,2-Dihydroxy-1,2-dihydrophenylacetyl-CoA Hydratase/Isomerase/Ketothiolase complex
   1,2-Dihydroxy-1,2-dihydrophenylacetyl-CoA + CoA + 2 H2O -> (3S)-3-Hydroxyadipyl-CoA + Acetyl-CoA + Hydrogen + H+  (cytosol)
   Genes: HAOEBK_05268 and HAOEBK_05273 and HAOEBK_05280
2. 3-hydroxyadipyl-CoA dehydrogenase
   (3S)-3-Hydroxyadipyl-CoA -> Hydrogen + 3-Oxoadipyl-CoA  (cytosol)
   Genes: HAOEBK_03427

Riboflavin metabolism
1. GTP cyclohydrolase II
   GTP + 3 H2O -> 2 5 Diamino 6 hydroxy 4 5 phosphoribosylamino pyrimidine + Formate + 2 H+ + Diphosphate  (cytosol)
   Genes: HAOEBK_02891
2. Diaminohydroxyphosphoribosylaminopyrimidine deaminase
   2 5 Diamino 6 hydroxy 4 5 phosphoribosylamino pyrimidine + H2O + H+ -> 5-Amino-6-(5'-phosphoribosylamino)uracil + Ammonium  (cytosol)
   Genes: HAOEBK_01499

Pyrimidine metabolism (De novo)
1. DHR_1
   N-Carbamoyl-L-aspartate + H+ <-> (S)-Dihydroorotate + H2O  (cytosol)
   Genes: HAOEBK_01934

Inositol Metabolism
1. D-2,3-Diketo 4-deoxy-epi-inositol dehydratase, EC 3.7.1
   D-2,3-Diketo 4-deoxy-epi-inositol + H2O -> 2-Deoxy-5-keto-D-gluconic acid + H+  (cytosol)
   Genes: HAOEBK_03205 and HAOEBK_03207

Methane metabolism
1. Formate dehydrogenase, EC 1.2.1.2
   Formate + NAD+ -> CO2 + NADH  (cytosol)
   Genes: HAOEBK_00109 or HAOEBK_03356 or (HAOEBK_00109 and HAOEBK_05443) or (HAOEBK_05439 and HAOEBK_05440 and HAOEBK_05442 and HAOEBK_05444)

Membrane bioenergetics
1. FMN reductase  NADPH dependent
   FMN C17H19N4O9P + H+ + NADPH -> Flavin mononucleotide reduced C17H21N4O9P + NADP+  (cytosol)
2. Nitrate reductase
   2 H+ [cytosol] + Menaquinol 7 [cytosol] + Nitrate [cytosol] -> H2O [cytosol] + 2 H+ [extracellular space] + Menaquinone 7 [cytosol] + Nitrite [cytosol]
   Genes: HAOEBK_00881

PEP-dependent transporter
1. FUCpts
   L-fuculose [extracellular space] + Phosphoenolpyruvate [cytosol] -> L-Fuculose 1-phosphate [cytosol] + Pyruvate [cytosol]
2. D-sorbitol transport via PEP:Pyr PTS
   Phosphoenolpyruvate [cytosol] + D-Sorbitol [extracellular space] -> Pyruvate [cytosol] + D-Sorbitol 6-phosphate [cytosol]
   Genes: HAOEBK_05418 or (HAOEBK_05418 and HAOEBK_05907)

Galactose metabolism
1. Aldose 1-epimerase (galactose), EC 5.1.3.3
   Beta D-Galactose -> D-Galactose  (cytosol)
   Genes: HAOEBK_04796 or HAOEBK_05678

One carbon pool by folate
1. Glycine cleavage complex, EC 2.1.2.10
   S Aminomethyldihydrolipoylprotein CH6NS2X + 5,6,7,8-Tetrahydrofolate -> Dihydrolipolprotein H2S2X + 5,10-Methylenetetrahydrofolate + Ammonium  (cytosol)
   Genes: HAOEBK_01284
2. MRF
   Reduced ferredoxin + 3 H+ + 5,10-Methylenetetrahydrofolate -> 5-Methyltetrahydrofolate + Oxidized ferredoxin  (cytosol)
   Genes: HAOEBK_04282

Vitamin B12 and protoheme metabolism
1. GDOCBIK
   Adenosyl cobinamide + GTP <-> Adenosyl cobinamide phosphate + GDP + H+  (cytosol)
   Genes: HAOEBK_04253

Amino acid metabolism: Alanine, Aspartate and Glutamate metabolism
1. Glutamate synthase (ferredoxin)
   2-Oxoglutarate + 2 Reduced ferredoxin + L-Glutamine + 2 H+ -> 2 Oxidized ferredoxin + 2 L-Glutamate  (cytosol)
   Genes: HAOEBK_01203

Photorespiration/Glyoxylate Degredation
1. Gylcine dehydrogenase (deamidating)
   Glyoxylate + H+ + NADH + Ammonium -> Glycine + H2O + NAD+  (cytosol)
   Genes: HAOEBK_04095

Glutathione metabolism
1. Glutathione hydralase (periplasmic), EC 3.4.19.13
   Reduced glutathione + H2O -> Cys Gly + L-Glutamate  (cytosol)
   Genes: HAOEBK_00942
2. 5-Oxoproline amidohydrolase (ATP-hydrolysing) (ir), EC 3.5.2.9
   5-Oxoproline + ATP + 2 H2O -> ADP + L-Glutamate + H+ + Phosphate  (cytosol)
   Genes: HAOEBK_00367 or HAOEBK_00502 or HAOEBK_06207 or (HAOEBK_00361 and HAOEBK_00362)

Polyprenyl Metabolism
1. HMEDS
   2-C-methyl-D-erythritol 2,4-cyclodiphosphate + 2 Reduced ferredoxin -> 2 Oxidized ferredoxin + H2O + Hmbpp c  (cytosol)
   Genes: HAOEBK_05650
2. HMEDR
   2 H+ + Hmbpp c + NADH -> H2O + Isopentenyl diphosphate + NAD+  (cytosol)
   Genes: HAOEBK_02915

Aromatic Compounds Degradation, Toluene Pathway
1. 2 hydroxymuconic semi aldehyde, EC 3.7.1.9
   2-Hydroxymuconate semialdehyde + H2O -> Formate + 2 H+ + 2-Oxopent-4-enoate  (cytosol)

Citrate cycle (TCA cycle)
1. Isocitrate dehydrogenase (NAD), EC 1.1.1.286, 1.1.1.41
   Isocitrate + NAD+ <-> 2-Oxoglutarate + CO2 + NADH  (cytosol)
   Genes: HAOEBK_01346

Inorganic polyphosphates metabolism
1. Inorganic diphosphatase
   H2O + Diphosphate -> 2 Phosphate + H+  (cytosol)
   Genes: HAOEBK_05619

Fatty acid elongation
1. B-ketoacyl synthetase (palmitate, n-C16:0), EC 2.3.1.41, 2.3.1.85
   Acetyl-CoA + 20 H+ + 7 Malonyl CoA + 14 NADPH -> 7 CO2 + 8 CoA + 6 H2O + Hexadecanoate (n-C16:0) + 14 NADP+  (cytosol)
   Genes: (HAOEBK_03305 and HAOEBK_03308 and HAOEBK_05640) or (HAOEBK_02896 and HAOEBK_03305 and HAOEBK_03308 and HAOEBK_05640)

Respiratory chain
1. LDH D1
   D-Lactate + Menaquinone 6 -> Menaquinol 6 + Pyruvate  (cytosol)
   Genes: HAOEBK_00330

Alternate Carbon
1. Manose epimerase
   D-Mannose <-> D-Glucose  (cytosol)
   Genes: HAOEBK_00081

Cysteine and methionine metabolism
1. METRR
   L-Methionine <-> D-Methionine  (cytosol)
   Genes: HAOEBK_01678 or HAOEBK_01703

Mannitol Metabolism
1. Mannitol dehydrogenase (fructose), EC 1.1.1.11, 1.1.1.67
   D-Mannitol + NAD+ -> D-Fructose + H+ + NADH  (cytosol)
   Genes: HAOEBK_01208
2. Mannitol dehydrogenase, EC 1.1.1.255
   D-Mannitol + NAD+ <-> H+ + D-Mannose + NADH  (cytosol)
   Genes: HAOEBK_01208

Other
1. Ammomnium proton dissociation
   H+ + Ammonia <-> Ammonium  (cytosol)
   Genes: none (spontaneous)

Biomass and maintenance functions
1. Nucleoside-triphosphatase (ATP), EC 3.6.1.15, 3.6.1.3, 3.6.1.5, 3.6.1.8, 3.6.3.1, 3.6.3.10, 3.6.3.11, 3.6.3.12, 3.6.3.14, 3.6.3.15, 3.6.3.16, 3.6.3.17, 3.6.3.18, 3.6.3.19, 3.6.3.2, 3.6.3.20, 3.6.3.21, 3.6.3.22, 3.6.3.23, 3.6.3.24, 3.6.3.25, 3.6.3.26, 3.6.3.27, 3.6.3.28, 3.6.3.29, 3.6.3.3, 3.6.3.30, 3.6.3.31, 3.6.3.32, 3.6.3.33, 3.6.3.34, 3.6.3.35, 3.6.3.36, 3.6.3.37, 3.6.3.38, 3.6.3.39, 3.6.3.4, 3.6.3.40, 3.6.3.41, 3.6.3.42, 3.6.3.43, 3.6.3.44, 3.6.3.46, 3.6.3.47, 3.6.3.48, 3.6.3.49, 3.6.3.5, 3.6.3.50, 3.6.3.51, 3.6.3.52, 3.6.3.53, 3.6.3.54, 3.6.3.6, 3.6.3.7, 3.6.3.8, 3.6.3.9, 3.6.4.1, 3.6.4.10, 3.6.4.11, 3.6.4.12, 3.6.4.13, 3.6.4.2, 3.6.4.3, 3.6.4.4, 3.6.4.5, 3.6.4.6, 3.6.4.7, 3.6.4.8, 3.6.4.9
   ATP + H2O -> ADP + H+ + Phosphate  (cytosol)
   Genes: HAOEBK_01977
2. ATP maintenance requirement, EC 3.6.1.15, 3.6.1.3, 3.6.1.5
   ATP + H2O -> ADP + H+ + Phosphate  (cytosol)

D-Arginine and D-ornithine metabolism
1. ORNR
   Ornithine -> D-Ornithine  (cytosol)
   Genes: HAOEBK_01678 or HAOEBK_01703

ORN transport
1. Ornithine transport via ABC system, EC 3.6.3.21
   ATP [cytosol] + H2O [cytosol] + Ornithine [extracellular space] -> ADP [cytosol] + H+ [cytosol] + Ornithine [cytosol] + Phosphate [cytosol]
   Genes: HAOEBK_00867

Gluconeogenesis
1. Pyruvate dehydrogenase (lipoamide), EC 1.2.4.1
   H+ + Lipoamide + Pyruvate -> S-Acetyldihydrolipoamide + CO2  (cytosol)
   Genes: HAOEBK_00206 or HAOEBK_00413

Nucleotides and nucleic acids
1. Phosphoribosylformylglycinamidine synthase, EC 6.3.5.3
   ATP + N2-Formyl-N1-(5-phospho-D-ribosyl)glycinamide + L-Glutamine + H2O -> ADP + 2-(Formamido)-N1-(5-phospho-D-ribosyl)acetamidine + L-Glutamate + 2 H+ + Phosphate  (cytosol)
   Genes: HAOEBK_03664 or (HAOEBK_03660 and HAOEBK_03664)
2. Uricase, EC 1.7.3.3
   2 H2O + O2 + Urate -> Allantoin + CO2 + Hydrogen peroxide  (cytosol)
   Genes: HAOEBK_01564 and HAOEBK_06047

Translation
1. Pseudouridylate synthase
   Alpha-D-Ribose 5-phosphate + Uracil -> H2O + Pseudouridine 5 phosphate  (cytosol)
   Genes: HAOEBK_05007

Vitamin B6 metabolism
1. Pyridoxine oxidase, EC 1.1.3.12, 1.4.3.5
   O2 + Pyridoxine -> Hydrogen peroxide + Pyridoxal  (cytosol)
   Genes: HAOEBK_02899
2. Pyridoxine:NADP+ 4-oxidoreductase, EC 1.1.1.65
   H+ + NADPH + Pyridoxal -> NADP+ + Pyridoxine  (cytosol)
   Genes: HAOEBK_01183 or HAOEBK_02108

Pyridoxine Metabolism
1. Pyridoxal oxidase, EC 1.4.3.5
   2 Hydrogen peroxide + Pyridoxamine -> 2 H2O + Ammonium + 0.5 O2 + Pyridoxal  (cytosol)
   Genes: HAOEBK_02899

Raffinose Metabolism
1. Raffinose hydrolyzing enzyme, EC 3.2.1.26
   H2O + Raffinose -> D-Fructose + Melibiose  (cytosol)
   Genes: HAOEBK_00319

Thiamine metabolism
1. Thiamin phosphatase, EC 3.1.3.2
   H2O + Thiamin monophosphate -> Phosphate + Thiamin  (cytosol)
2. Thiazole synthesis from xylulose
   L-Cysteine + 1-deoxy-D-xylulose + Oxidized ferredoxin + L-Tyrosine -> 4-Hydroxy-benzyl alcohol + 4-Methyl-5-(2-hydroxyethyl)-thiazole + CO2 + Reduced ferredoxin + H2O + 2 H+ + Ammonium + Pyruvate  (cytosol)
   Genes: HAOEBK_05303

Aminosugar metabolism
1. UDP-N-acetyl-D-glucosamine 2-epimerase (Hydrolysis), EC 3.2.1.183, 5.1.3.14, 5.1.3.7
   H2O + UDP-N-acetyl-D-glucosamine <-> N-Acetyl-D-mannosamine + H+ + UDP  (cytosol)
   Genes: HAOEBK_01237 or HAOEBK_02429

Cell Wall/Membrane/Envelope Metabolism
1. UDP-N-acetylglucosamine diphosphorylase
   N-Acetyl-D-glucosamine 1-phosphate + UTP + H+ -> Diphosphate + UDP-N-acetyl-D-glucosamine  (cytosol)
   Genes: HAOEBK_03917

Amino sugar and nucleotide sugar metabolism
1. UAGHD
   H+ + NADH + UDP-N-acetyl-3-O-(1-carboxyvinyl)-D-glucosamine -> NAD+ + UDP-N-acetylmuramate  (cytosol)
   Genes: HAOEBK_04468

UREA CYCLE
1. Urease, EC 3.5.1.5
   H2O + 2 H+ + Urea -> CO2 + 2 Ammonium  (cytosol)
   Genes: HAOEBK_04949 or (HAOEBK_04943 and HAOEBK_04947) or (HAOEBK_04943 and HAOEBK_04949) or (HAOEBK_00178 and HAOEBK_04768 and HAOEBK_04940 and HAOEBK_04943 and HAOEBK_04947 and HAOEBK_04949 and HAOEBK_04950)